Path2Models BMID000000140915: Phosphonate and phosphinate metabolism
Organism: Bacillus coagulans (strain 2-6)
1 reaction and 1 gene.
The model assigns no subsystems; reactions are grouped by the KEGG pathway of their KEGG reaction, so a group may be only a fragment of its pathway. Arrows are two-way because the pipeline did not curate directions.

- H(+) + CoA + N-acetyl demethylphosphinothricin ⇌ acetyl-CoA(4-) + demethyl-phosphinothricin in the intracellular. acetyl-CoA:demethylphosphinothricin N-acetyltransferase (EC 2.3.1.-), encoded by BCO26_1436.